One subsystem of EMBL GEMs Neisseria lactamica 020 06, a genome-scale metabolic model of Neisseria lactamica 020 06: 5 reactions and 2 genes.
The model file names no subsystems; reactions are grouped by the subsystem or pathway that their identifiers have in BiGG, VMH, KEGG or MetaCyc, so a group may be only a fragment of its pathway.

- H+ + NADH + O2 + 4-Hydroxyphenylacetate => H2O + NAD+ + 3-4-Dihydroxyphenylacetate in the cytosol. 4 hydroxyphenylacetate 3 monooxygenase nadh (EC 1.14.14.9), encoded by hpaC.
- O2 + 3-4-Dihydroxyphenylacetate => H+ + 2-Hydroxy-5-carboxymethylmuconate-Semialdehyde in the cytosol. 3 4 dihydroxyphenylacetate 2 3 dioxygenase (EC 1.13.11.15), no gene assigned.
- H2O + NAD+ + 2-Hydroxy-5-carboxymethylmuconate-Semialdehyde => 2 H+ + NADH + 5-Carboxymethyl-2-hydroxymuconate in the cytosol. 4 carboxy 2 hydroxymuconate 6 semialdehyde dehydrogenase (EC 1.2.1.60), no gene assigned.
- 5-Carboxymethyl-2-hydroxymuconate => 5-Carboxy-2-oxohept-3-enedioate in the cytosol. 5 carboxymethyl 2 hydroxymuconate delta isomerase (EC 5.3.3.10), no gene assigned.
- H+ + 5-Carboxy-2-oxohept-3-enedioate => CO2 + 2-Hydroxyhepta-2-4-dienedioate in the cytosol. 5 carboxy 2 oxohept 3 enedioate decarboxylation, encoded by WP_013449022.1.

Subsystem: 4 hydroxyphenylacetate catabolism